# De Novo Triacylglycerol Biosynthesis TG(a-21:0/i-14:0/12:0) (PW164451)

Organism: Bos taurus
Category: Metabolic
Propagated by homology from PW039350

## Summary
A triglyceride (TG, triacylglycerol, TAG, or triacylglyceride) is an ester derived from glycerol and three fatty acids. Triglycerides are the main constituents of body fat in humans and other animals, as well as vegetable fat. They are also present in the blood to enable the bidirectional transference of adipose fat and blood glucose from the liver, and are a major component of human skin oils. (Wikipedia) De novo biosynthesis of triglycerides is also known as the phosphatidic acid pathway, and it is mainly associated with the liver and adipose tissue. All membrane-localized enzymes are coloured dark green in the image. First, dihydroxyacetone phosphate (or glycerone phosphate) from glycolysis is used by the cytosolic enzyme glycerol-3-phosphate dehydrogenase [NAD(+)] to synthesize sn-glycerol 3-phosphate. Second, the mitochondrial outer membrane enzyme glycerol-3-phosphate acyltransferase esterifies an acyl-group to the sn-1 position of sn-glycerol 3-phosphate to form 1-acyl-sn-glycerol 3-phosphate (lysophosphatidic acid or LPA). The next three steps are localized to the endoplasmic reticulum membrane. The enzyme 1-acyl-sn-glycerol-3-phosphate acyltransferase converts LPA into phosphatidic acid (1,2-diacyl-sn-glycerol 3-phosphate) by esterifying an acyl-group to the sn-2 position of the glycerol backbone. Next, magnesium-dependent phosphatidate phosphatase catalyzes the conversion of phosphatidic acid into diacylglycerol. Last, the enzyme diacylglycerol O-acyltransferase synthesizes triacylglycerol from diacylglycerol and a fatty acyl-CoA.

## Proteins
Glycerol-3-phosphate dehydrogenase [NAD(+)], cytoplasmic (GPD1, Q5EA88)

## Metabolites
Anteisoheneicosanoyl-CoA; Coenzyme A; DG(a-21:0/i-14:0/0:0); Dihydroxyacetone phosphate; Glycerol 3-phosphate; Hydrogen Ion; Isotetradecanoyl-CoA; Lauroyl-CoA; LysoPA(a-21:0/0:0); NAD; NADH; PA(a-21:0/i-14:0); Phosphate; TG(a-21:0/i-14:0/12:0); Water

## Reactions among these elements
1. Dihydroxyacetone phosphate + NADH => Glycerol 3-phosphate + NAD; enzyme: Glycerol-3-phosphate dehydrogenase [NAD(+)], cytoplasmic (GPD1)
2. Anteisoheneicosanoyl-CoA + Glycerol 3-phosphate => Coenzyme A + LysoPA(a-21:0/0:0); enzyme: Glycerol-3-phosphate acyltransferase (GNPAT)
3. LysoPA(a-21:0/0:0) + Isotetradecanoyl-CoA => Coenzyme A + PA(a-21:0/i-14:0); enzyme: 1-Acyl-sn-glycerol-3-phosphate acyltransferase (AGPAT1)
4. PA(a-21:0/i-14:0) + Water => DG(a-21:0/i-14:0/0:0) + Phosphate; enzyme: Phosphatidate phosphatase
5. DG(a-21:0/i-14:0/0:0) + Lauroyl-CoA => TG(a-21:0/i-14:0/12:0) + Coenzyme A; enzyme: Diacylglycerol O-acyltransferase